Cofactor and Prosthetic Group Biosynthesis in an organism or community that the file does not name
Subsystem of CHCC5614 (Chrats-Melkonian/mi_cheese), a genome-scale metabolic model of an organism or community that the file does not name. It holds 97 reactions and 73 genes.
The model file names no subsystems; reactions are grouped by the subsystem or pathway that their identifiers have in BiGG, VMH, KEGG or MetaCyc, so a group may be only a fragment of its pathway.

- Apoprotein + CoA => Acyl carrier protein + H+ + Adenosine 3',5'-bisphosphate in the cytosol. Acyl-carrier protein synthase (EC 2.7.8.7), encoded by CHCC5614_ID_89_7.
- Chorismate + L-Glutamine => 4-amino-4-deoxychorismate + L-Glutamate in the cytosol. 4-amino-4-deoxychorismate synthase (EC 2.6.1.85), encoded by CHCC5614_ID_36_14 or CHCC5614_ID_36_15.
- 4-amino-4-deoxychorismate => 4-Aminobenzoate + H+ + Pyruvate in the cytosol. 4-aminobenzoate synthase (EC 4.1.3.38), encoded by CHCC5614_ID_1_5.
- Glyceraldehyde 3-phosphate + H+ + Pyruvate => CO2 + 1-deoxy-D-xylulose 5-phosphate in the cytosol. 1-deoxy-D-xylulose 5-phosphate synthase (EC 2.2.1.7), encoded by CHCC5614_ID_65_15 or CHCC5614_ID_72_10.
- 1-deoxy-D-xylulose 5-phosphate + H+ + NADPH => 2-C-methyl-D-erythritol 4-phosphate + NADP+ in the cytosol. 1-deoxy-D-xylulose reductoisomerase (EC 1.1.1.267), no gene assigned.
- 2-C-methyl-D-erythritol 4-phosphate + CTP + H+ => 4-(cytidine 5'-diphospho)-2-C-methyl-D-erythritol + Diphosphate in the cytosol. 2-C-methyl-D-erythritol 4-phosphate cytidylyltransferase (EC 2.7.7.60), no gene assigned.
- 4-(cytidine 5'-diphospho)-2-C-methyl-D-erythritol + ATP => 2-phospho-4-(cytidine 5'-diphospho)-2-C-methyl-D-erythritol + ADP + H+ in the cytosol. 4-(cytidine 5'-diphospho)-2-C-methyl-D-erythritol kinase (EC 2.7.1.148), no gene assigned.
- 2-phospho-4-(cytidine 5'-diphospho)-2-C-methyl-D-erythritol => 2-C-methyl-D-erythritol 2,4-cyclodiphosphate + CMP in the cytosol. 2-C-methyl-D-erythritol 2,4-cyclodiphosphate synthase (EC 4.6.1.12), no gene assigned.
- ATP + Dihydropteroate + L-Glutamate => ADP + 7,8-Dihydrofolate + H+ + Phosphate in the cytosol. Dihydrofolate synthase (EC 6.3.2.17), encoded by CHCC5614_ID_23_94.
- 7,8-Dihydrofolate + H+ + NADPH <=> NADP+ + 5,6,7,8-Tetrahydrofolate in the cytosol. Dihydrofolate reductase (EC 1.5.1.3), encoded by CHCC5614_ID_23_86 or CHCC5614_ID_29_30.
- ATP + L-Glutamate + TRNA (Glu) => AMP + L-Glutamyl-tRNA(Glu) + Diphosphate in the cytosol. Glutamyl-tRNA synthetase (EC 6.1.1.24), encoded by CHCC5614_ID_26_65.
- L-Glutamyl-tRNA(Glu) + H+ + NADPH => L-Glutamate 1-semialdehyde + NADP+ + TRNA (Glu) in the cytosol. Glutamyl-tRNA reductase (EC 1.2.1.70), no gene assigned.
- L-Glutamate 1-semialdehyde <=> 5-Amino-4-oxopentanoate in the cytosol. Glutamate-1-semialdehyde aminotransferase (EC 5.4.3.8), no gene assigned.
- 2 5-Amino-4-oxopentanoate => H+ + 2 H2O + Porphobilinogen in the cytosol. Porphobilinogen synthase (EC 4.2.1.24), no gene assigned.
- H2O + 4 Porphobilinogen => Hydroxymethylbilane + 4 Ammonium in the cytosol. Hydroxymethylbilane synthase (EC 4.3.1.8), no gene assigned.
- Hydroxymethylbilane => H2O + Uroporphyrinogen III in the cytosol. Uroporphyrinogen-III synthase (EC 4.2.1.75), no gene assigned.
- 4 H+ + Uroporphyrinogen III => 4 CO2 + Coproporphyrinogen III in the cytosol. Uroporphyrinogen decarboxylase (uroporphyrinogen III) (EC 4.1.1.37), no gene assigned.
- Coproporphyrinogen III + 2 H+ + O2 => 2 CO2 + 2 H2O + Protoporphyrinogen IX in the cytosol. Coproporphyrinogen oxidase (O2 required) (EC 1.3.3.3), encoded by CHCC5614_ID_23_75.
- 1.5 O2 + Protoporphyrinogen IX => 3 H2O + Protoporphyrin in the cytosol. Protoporphyrinogen oxidase (aerobic) (EC 1.3.3.4), encoded by CHCC5614_ID_1_54.
- Fe2+ + Protoporphyrin => 2 H+ + Protoheme in the cytosol. Ferrochelatase (EC 4.99.1.1), encoded by CHCC5614_ID_41_37.
- L-Glutamate + 2-Oxo-3-hydroxy-4-phosphobutanoate <=> 2-Oxoglutarate + O-Phospho-4-hydroxy-L-threonine in the cytosol. O-Phospho-4-hydroxy-L-threonine:2-oxoglutarate aminotransferase (EC 2.6.1.52), encoded by CHCC5614_ID_1_49.
- H2O + O-Phospho-4-hydroxy-L-threonine => 4-Hydroxy-L-threonine + Phosphate in the cytosol. 4-Hydroxy-L-threonine synthase (EC 4.2.3.1), encoded by CHCC5614_ID_26_10.
- 4-Hydroxy-L-threonine + ATP => ADP + H+ + O-Phospho-4-hydroxy-L-threonine in the cytosol. 4-Hydroxy-L-threonine kinase (EC 2.7.1), no gene assigned.
- 2-Demethylmenaquinol 8 + S-Adenosyl-L-methionine => S-Adenosyl-L-homocysteine + H+ + Menaquinol 8 in the cytosol. S-adenosylmethione:2-demthylmenaquinole methyltransferase (menaquinone 8) (EC 2.1.1.163), no gene assigned.
- Dethiobiotin + 2 Sulfur <=> Biotin + Hydrogen sulfide in the cytosol. Biotin synthase (EC 2.8.1.6), no gene assigned.
- D-Ribulose 5-phosphate => 3,4-dihydroxy-2-butanone 4-phosphate + Formate + H+ in the cytosol. 3,4-Dihydroxy-2-butanone-4-phosphate synthase (EC 4.1.99.12), encoded by CHCC5614_ID_12_8.
- 4-(1-D-Ribitylamino)-5-aminouracil + 3,4-dihydroxy-2-butanone 4-phosphate => 6,7-Dimethyl-8-(1-D-ribityl)lumazine + 2 H2O + Phosphate in the cytosol. Riboflavin synthase (EC 2.5.1.78), encoded by CHCC5614_ID_12_7 or (CHCC5614_ID_12_7 and CHCC5614_ID_12_9).
- 2 6,7-Dimethyl-8-(1-D-ribityl)lumazine => 4-(1-D-Ribitylamino)-5-aminouracil + Riboflavin in the cytosol. Riboflavin synthase (EC 2.5.1.9), encoded by CHCC5614_ID_12_7 or (CHCC5614_ID_12_7 and CHCC5614_ID_12_9).
- ATP + Riboflavin => ADP + FMN + H+ in the cytosol. Riboflavin kinase (EC 2.7.1.26), encoded by CHCC5614_ID_23_63.
- ATP + FMN + H+ => FAD + Diphosphate in the cytosol. FMN adenylyltransferase (EC 2.7.7.2), encoded by CHCC5614_ID_23_63.
- H+ + 1-hydroxy-2-methyl-2-(E)-butenyl 4-diphosphate + NADH => Dimethylallyl diphosphate + H2O + NAD+ in the cytosol. 1-hydroxy-2-methyl-2-(E)-butenyl 4-diphosphate reductase (dmpp) (EC 1.17.1.2), encoded by CHCC5614_ID_27_11.
- Dimethylallyl diphosphate + Isopentenyl diphosphate => Geranyl diphosphate + Diphosphate in the cytosol. Dimethylallyltranstransferase (EC 2.5.1.1), encoded by CHCC5614_ID_24_16 or CHCC5614_ID_8_89.
- Geranyl diphosphate + Isopentenyl diphosphate => Farnesyl diphosphate + Diphosphate in the cytosol. Geranyltranstransferase (EC 2.5.1.10), encoded by CHCC5614_ID_24_16 or CHCC5614_ID_8_89.
- Farnesyl diphosphate + 5 Isopentenyl diphosphate => All-trans-Octaprenyl diphosphate + 5 Diphosphate in the cytosol. Octaprenyl pyrophosphate synthase (EC 2.5.1.90), encoded by CHCC5614_ID_8_89.
- 1,4-Dihydroxy-2-naphthoate + All-trans-Octaprenyl diphosphate => 2-Demethylmenaquinone 8 + CO2 + H+ + Diphosphate in the cytosol. 1,4-dihydroxy-2-naphthoate octaprenyltransferase, encoded by CHCC5614_ID_8_88.
- Isopentenyl diphosphate <=> Dimethylallyl diphosphate in the cytosol. Isopentenyl-diphosphate D-isomerase (EC 5.3.3.2), encoded by CHCC5614_ID_13_71.
- Oxidized glutathione + H+ + NADPH <=> 2 Reduced glutathione + NADP+ in the cytosol. Glutathione oxidoreductase (EC 1.8.1.7), encoded by CHCC5614_ID_26_66 or CHCC5614_ID_89_4.
- GTP + H2O => 2-Amino-4-hydroxy-6-(erythro-1,2,3-trihydroxypropyl)dihydropteridine triphosphate + Formate + H+ in the cytosol. GTP cyclohydrolase I (EC 3.5.4.16), encoded by CHCC5614_ID_23_91.
- 2-Amino-4-hydroxy-6-(erythro-1,2,3-trihydroxypropyl)dihydropteridine triphosphate + H2O => Dihydroneopterin monophosphate + H+ + Diphosphate in the cytosol. Dihydroneopterin triphosphate pyrophosphatase (EC 3.6.1.67), encoded by CHCC5614_ID_19_106 or CHCC5614_ID_43_14.
- Dihydroneopterin monophosphate + H2O => Dihydroneopterin + Phosphate in the cytosol. Dihydroneopterin monophosphate dephosphorylase (EC 3.6.1.-), encoded by CHCC5614_ID_19_106 or CHCC5614_ID_43_14 or CHCC5614_ID_56_22.
- GTP + 3 H2O => 2,5-Diamino-6-(ribosylamino)-4-(3H)-pyrimidinone 5'-phosphate + Formate + 2 H+ + Diphosphate in the cytosol. GTP cyclohydrolase II (25drapp) (EC 3.5.4.25), no gene assigned.
- 2,5-Diamino-6-(ribosylamino)-4-(3H)-pyrimidinone 5'-phosphate + H+ + H2O => 5-Amino-6-(5'-phosphoribosylamino)uracil + Ammonium in the cytosol. Diaminohydroxyphosphoribosylaminopryrimidine deaminase (25drapp) (EC 3.5.4.26), encoded by CHCC5614_ID_12_10.
- 5-Amino-6-(5'-phosphoribosylamino)uracil + H+ + NADPH => 5-Amino-6-(5'-phosphoribitylamino)uracil + NADP+ in the cytosol. 5-amino-6-(5-phosphoribosylamino)uracil reductase (EC 1.1.1.193), encoded by CHCC5614_ID_12_10 or CHCC5614_ID_12_7.
- 5-Amino-6-(5'-phosphoribitylamino)uracil + H2O => 4-(1-D-Ribitylamino)-5-aminouracil + Phosphate in the cytosol. Pyrimidine phosphatase (EC 3.1.3.-), encoded by CHCC5614_ID_12_7.
- ATP + GTP => AMP + Guanosine 3'-diphosphate 5'-triphosphate + H+ in the cytosol. GTP diphosphokinase (EC 2.7.6.5), encoded by CHCC5614_ID_13_115 or CHCC5614_ID_55_9.
- Guanosine 3'-diphosphate 5'-triphosphate + H2O => GTP + Diphosphate in the cytosol. Guanosine 3'-diphosphate 5'-triphosphate 3'-diphosphatase (EC 3.1.7.2), no gene assigned.
- 4-Methyl-5-(2-hydroxyethyl)-thiazole + ATP => 4-Methyl-5-(2-phosphoethyl)-thiazole + ADP + H+ in the cytosol. Hydroxyethylthiazole kinase (EC 2.7.1.50), encoded by CHCC5614_ID_18_15.
- 2-Methyl-4-amino-5-hydroxymethylpyrimidine diphosphate + 4-Methyl-5-(2-phosphoethyl)-thiazole + H+ => Diphosphate + Thiamin monophosphate in the cytosol. Thiamine-phosphate diphosphorylase (EC 2.5.1.3), encoded by CHCC5614_ID_18_13 or CHCC5614_ID_18_14.
- ATP + Thiamin monophosphate => ADP + Thiamine diphosphate in the cytosol. Thiamine-phosphate kinase (EC 2.7.4.16), no gene assigned.
- 2 H2O + Thiamine diphosphate => H+ + 2 Phosphate + Thiamin in the cytosol. Acidphosphatase (EC 3.1.3.2), no gene assigned.
- 4-Amino-5-hydroxymethyl-2-methylpyrimidine + ATP => 4-Amino-2-methyl-5-phosphomethylpyrimidine + ADP + H+ in the cytosol. Hydroxymethylpyrimidine kinase (ATP) (EC 2.7.1.49), encoded by CHCC5614_ID_13_39 or CHCC5614_ID_18_14.
- 4-Amino-2-methyl-5-phosphomethylpyrimidine + ATP => 2-Methyl-4-amino-5-hydroxymethylpyrimidine diphosphate + ADP in the cytosol. Phosphomethylpyrimidine kinase (EC 2.7.4.7), encoded by CHCC5614_ID_13_39 or CHCC5614_ID_18_14.
- 2-Methyl-4-amino-5-hydroxymethylpyrimidine diphosphate + H2O => 4-Amino-2-methyl-5-phosphomethylpyrimidine + H+ + Phosphate in the cytosol. 2-Methyl-4-amino-5-hydroxymethylpyrimidine diphosphatase, encoded by CHCC5614_ID_28_14 or CHCC5614_ID_37_79.
- Chorismate <=> Isochorismate in the cytosol. Isochorismate synthase (EC 5.4.4.2), encoded by CHCC5614_ID_27_110.
- H+ + 1-hydroxy-2-methyl-2-(E)-butenyl 4-diphosphate + NADH => H2O + Isopentenyl diphosphate + NAD+ in the cytosol. 1-hydroxy-2-methyl-2-(E)-butenyl 4-diphosphate reductase (ipdp) (EC 1.17.1.2), encoded by CHCC5614_ID_27_11.
- 3-Methyl-2-oxobutanoate + H2O + 5,10-Methylenetetrahydrofolate => 2-Dehydropantoate + 5,6,7,8-Tetrahydrofolate in the cytosol. 3-methyl-2-oxobutanoate hydroxymethyltransferase (EC 2.1.2.11), no gene assigned.
- 2-Dehydropantoate + H+ + NADPH => NADP+ + (R)-Pantoate in the cytosol. 2-dehydropantoate 2-reductase (EC 1.1.1.169), encoded by CHCC5614_ID_51_35 or CHCC5614_ID_5_11.
- Beta-Alanine + ATP + (R)-Pantoate => AMP + H+ + (R)-Pantothenate + Diphosphate in the cytosol. Pantothenate synthase (EC 6.3.2.1), no gene assigned.
- ATP + (R)-Pantothenate => D-4'-Phosphopantothenate + ADP + H+ in the cytosol. Pantothenate kinase (EC 2.7.1.33), encoded by CHCC5614_ID_28_11 or CHCC5614_ID_6_61.
- D-4'-Phosphopantothenate + CTP + L-Cysteine => N-((R)-4-Phosphopantothenoyl)-L-cysteine + CMP + H+ + Diphosphate in the cytosol. Phosphopantothenate-cysteine ligase (EC 6.3.2.5), encoded by CHCC5614_ID_43_4 or CHCC5614_ID_43_5.
- N-((R)-4-Phosphopantothenoyl)-L-cysteine + H+ => CO2 + Pantetheine 4'-phosphate in the cytosol. Phosphopantothenoylcysteine decarboxylase (EC 4.1.1.36), encoded by CHCC5614_ID_43_4 or CHCC5614_ID_43_5.
- ATP + H+ + Pantetheine 4'-phosphate => Dephospho-CoA + Diphosphate in the cytosol. Pantetheine-phosphate adenylyltransferase (EC 2.7.7.3), encoded by CHCC5614_ID_15_4.
- ATP + Dephospho-CoA => ADP + CoA + H+ in the cytosol. Dephospho-CoA kinase (EC 2.7.1.24), encoded by CHCC5614_ID_76_10.
- H2O + NAD+ => AMP + 2 H+ + NMN in the cytosol. NAD diphosphatase (EC 3.6.1.9), encoded by CHCC5614_ID_13_57 or CHCC5614_ID_23_8.
- ATP + H+ + NMN => NAD+ + Diphosphate in the cytosol. Nicotinamide-nucleotide adenylyltransferase (EC 2.7.7.18), encoded by CHCC5614_ID_23_22 or CHCC5614_ID_29_62.
- ATP + NAD+ => ADP + H+ + NADP+ in the cytosol. NAD kinase (EC 2.7.1.23), encoded by CHCC5614_ID_13_114.
- H2O + NADP+ => NAD+ + Phosphate in the cytosol. NADP phosphatase (EC 3.1.3.-), no gene assigned.
- ATP + Deamino-NAD+ + Ammonium => AMP + H+ + NAD+ + Diphosphate in the cytosol. NAD synthase (nh3) (EC 6.3.1.5), encoded by CHCC5614_ID_23_26.
- H2O + Nicotinamide => Nicotinate + Ammonium in the cytosol. Nicotinamidase (EC 3.5.1.19), encoded by CHCC5614_ID_26_62 or CHCC5614_ID_37_18 or CHCC5614_ID_8_8.
- ATP + H+ + Octanoate (n-C8:0) => AMP + Octanoate (protein bound) + Diphosphate in the cytosol. Octanoate non-lipoylated apo domain ligase, encoded by CHCC5614_ID_34_13.
- [4Fe-4S] iron-sulfur cluster + 2 S-Adenosyl-L-methionine + H+ + NAD+ + Octanoate (protein bound) => [2Fe-2S] iron-sulfur cluster + 2 5'-Deoxyadenosine + 2 Fe2+ + Lipoate (protein bound) + 2 L-Methionine + NADH in the cytosol. Lipoate synthase, no gene assigned.
- [2Fe-2S] iron-sulfur cluster + S-Adenosyl-L-methionine + Dethiobiotin => [2Fe-1S] desulfurated iron-sulfur cluster + Biotin + 5'-Deoxyadenosine + H+ + L-Methionine in the cytosol. Biotin synthase, no gene assigned.
- [2Fe-1S] desulfurated iron-sulfur cluster + IscS with bound sulfur + IscU scaffold protein => 4 H+ + IscS sulfur acceptor protein + IscU with bound [2Fe-2S] cluster in the cytosol. ISC [2Fe-2S] regeneration, encoded by CHCC5614_ID_19_53 or CHCC5614_ID_40_15 or (CHCC5614_ID_19_53 and CHCC5614_ID_70_6).
- L-Cysteine + IscS sulfur acceptor protein => L-Alanine + IscS with bound sulfur in the cytosol. ISC Cysteine desulfuration, encoded by CHCC5614_ID_19_53 or CHCC5614_ID_40_15.
- L-Alanine + Pyridoxal 5'-phosphate => Pyridoxamine 5'-phosphate + Pyruvate in the cytosol. Alanine transaminase, encoded by CHCC5614_ID_1_51.
- H2O + Pyridoxamine 5'-phosphate => Phosphate + Pyridoxamine in the cytosol. Hypothetical enyme (EC 3.1.3.74), encoded by CHCC5614_ID_23_79.
- H2O + O2 + Pyridoxamine 5'-phosphate => Hydrogen peroxide + Ammonium + Pyridoxal 5'-phosphate in the cytosol. Pyridoxamine 5'-phosphate oxidase (EC 1.4.3.5), no gene assigned.
- D-Alanine + Pyridoxal 5'-phosphate => Pyridoxamine 5'-phosphate + Pyruvate in the cytosol. D-alanine transaminase, encoded by CHCC5614_ID_1_51.
- H2O + Pyridoxal 5'-phosphate => Phosphate + Pyridoxal in the cytosol. Pyridoxal 5-phosphate phosphatase (EC 3.1.3.74), encoded by CHCC5614_ID_23_79 or CHCC5614_ID_27_105 or CHCC5614_ID_28_14 or CHCC5614_ID_37_79 or CHCC5614_ID_56_19 or CHCC5614_ID_82_10.
- ATP + Pyridoxal => ADP + H+ + Pyridoxal 5'-phosphate in the cytosol. Pyridoxal kinase (EC 2.7.1.35), no gene assigned.
- FADH2 + 2 Fe2+ + 2 IscS with bound sulfur + IscU with bound [2Fe-2S] cluster => FAD + 6 H+ + 2 IscS sulfur acceptor protein + IscU with two bound [2Fe-2S] clusters in the cytosol. ISC [2Fe-2S] Synthesis II, encoded by CHCC5614_ID_19_53 or CHCC5614_ID_40_15 or (CHCC5614_ID_19_53 and CHCC5614_ID_70_6).
- FADH2 + 2 H+ + IscU with two bound [2Fe-2S] clusters => FAD + IscU with bound [4Fe-4S] cluster in the cytosol. ISC [4Fe-4S] Reduction, encoded by CHCC5614_ID_40_15 or CHCC5614_ID_70_6.
- 4 H+ + IscU with bound [4Fe-4S] cluster => [4Fe-4S] iron-sulfur cluster + IscU scaffold protein in the cytosol. ISC [4Fe-4S] Transfer, encoded by CHCC5614_ID_40_15 or CHCC5614_ID_70_6.
- 4 H+ + IscU with bound [2Fe-2S] cluster => [2Fe-2S] iron-sulfur cluster + IscU scaffold protein in the cytosol. ISC [2Fe-2S] Transfer, encoded by CHCC5614_ID_40_15 or CHCC5614_ID_70_6.
- [2Fe-1S] desulfurated iron-sulfur cluster + ATP + H2O + SufBCD scaffold complex + SufSE with bound sulfur => ADP + 5 H+ + Phosphate + SufBCD with bound [2Fe-2S] cluster + SufSE sulfur acceptor complex in the cytosol. SUF [2Fe-2S] regeneration, encoded by CHCC5614_ID_70_10 or (CHCC5614_ID_70_10 and CHCC5614_ID_70_5) or (CHCC5614_ID_70_10 and CHCC5614_ID_70_8) or (CHCC5614_ID_70_10 and CHCC5614_ID_70_5 and CHCC5614_ID_70_8).
- ATP + FADH2 + 2 Fe2+ + H2O + SufBCD with bound [2Fe-2S] cluster + 2 SufSE with bound sulfur => ADP + FAD + 7 H+ + Phosphate + SufBCD with two bound [2Fe-2S] clusters + 2 SufSE sulfur acceptor complex in the cytosol. SUF [2Fe-2S] Synthesis II, encoded by CHCC5614_ID_70_10 or (CHCC5614_ID_70_10 and CHCC5614_ID_70_5) or (CHCC5614_ID_70_10 and CHCC5614_ID_70_8) or (CHCC5614_ID_70_10 and CHCC5614_ID_70_5 and CHCC5614_ID_70_8).
- FADH2 + 2 H+ + SufBCD with two bound [2Fe-2S] clusters => FAD + SufBCD with bound [4Fe-4S] cluster in the cytosol. SUF [4Fe-4S] Reduction, encoded by CHCC5614_ID_70_10 or (CHCC5614_ID_70_10 and CHCC5614_ID_70_5).
- 4 H+ + SufBCD with bound [4Fe-4S] cluster => [4Fe-4S] iron-sulfur cluster + SufBCD scaffold complex in the cytosol. SUF [4Fe-4S] Transfer, encoded by CHCC5614_ID_70_10 and CHCC5614_ID_70_5.
- L-Cysteine + SufSE sulfur acceptor complex => L-Alanine + SufSE with bound sulfur in the cytosol. SUF Cysteine desulfuration, encoded by CHCC5614_ID_70_8.
- 4 H+ + SufBCD with bound [2Fe-2S] cluster => [2Fe-2S] iron-sulfur cluster + SufBCD scaffold complex in the cytosol. SUF [2Fe-2S] Transfer, encoded by CHCC5614_ID_70_10 and CHCC5614_ID_70_5.
- 5'-Deoxyadenosine + H2O => 5'-deoxyribose + Adenine in the cytosol. 5'-deoxyadenosine nuclosidase, encoded by CHCC5614_ID_19_30.
- ATP + N Ribosylnicotinamide C11H15N2O5 => ADP + H+ + NMN in the cytosol. Ribosylnicotinamide kinase (EC 2.7.1.22), encoded by CHCC5614_ID_29_62.
- 2-Succinyl-6-hydroxy-2,4-cyclohexadiene-1-carboxylate => H2O + O-Succinylbenzoate in the cytosol. O-succinylbenzoate-CoA synthase (EC 4.2.1.113), encoded by CHCC5614_ID_27_115.
- ATP + CoA + O-Succinylbenzoate => AMP + Diphosphate + O-Succinylbenzoyl-CoA in the cytosol. O-succinylbenzoate-CoA ligase (EC 6.2.1.26), encoded by CHCC5614_ID_27_114.
- O-Succinylbenzoyl-CoA => CoA + 1,4-Dihydroxy-2-naphthoate in the cytosol. Naphthoate synthase (EC 4.1.3.36), encoded by CHCC5614_ID_27_113.
- H2O + Pyridoxine 5'-phosphate => Phosphate + Pyridoxine in the cytosol. Pyridoxine 5-phosphate phosphatase (EC 3.1.3.74), encoded by CHCC5614_ID_23_79 or CHCC5614_ID_27_105.
- ATP + Pyridoxine => ADP + H+ + Pyridoxine 5'-phosphate in the cytosol. Pyridoxine kinase (EC 2.7.1.35), no gene assigned.

Genes: CHCC5614_ID_28_14, CHCC5614_ID_37_79, CHCC5614_ID_26_10, CHCC5614_ID_19_30, CHCC5614_ID_89_7, CHCC5614_ID_1_5, CHCC5614_ID_36_14, CHCC5614_ID_36_15, CHCC5614_ID_1_51, CHCC5614_ID_12_10, CHCC5614_ID_12_7, CHCC5614_ID_23_75, CHCC5614_ID_12_8, CHCC5614_ID_23_86, CHCC5614_ID_29_30, CHCC5614_ID_23_94, CHCC5614_ID_8_88, CHCC5614_ID_24_16, CHCC5614_ID_8_89, CHCC5614_ID_27_11, CHCC5614_ID_19_106, CHCC5614_ID_43_14, CHCC5614_ID_56_22, CHCC5614_ID_76_10, CHCC5614_ID_51_35, CHCC5614_ID_5_11, CHCC5614_ID_65_15, CHCC5614_ID_72_10, CHCC5614_ID_41_37, CHCC5614_ID_23_63, CHCC5614_ID_26_65, CHCC5614_ID_26_66, CHCC5614_ID_89_4, CHCC5614_ID_23_91, CHCC5614_ID_13_115, CHCC5614_ID_55_9, CHCC5614_ID_18_15, CHCC5614_ID_13_39, CHCC5614_ID_18_14, CHCC5614_ID_23_79, CHCC5614_ID_19_53, CHCC5614_ID_40_15, CHCC5614_ID_70_6, CHCC5614_ID_27_110, CHCC5614_ID_13_71, CHCC5614_ID_13_57, CHCC5614_ID_23_8, CHCC5614_ID_13_114, CHCC5614_ID_23_26, CHCC5614_ID_23_22, CHCC5614_ID_29_62, CHCC5614_ID_26_62, CHCC5614_ID_37_18, CHCC5614_ID_8_8, CHCC5614_ID_27_113, CHCC5614_ID_34_13, CHCC5614_ID_1_49, CHCC5614_ID_27_105, CHCC5614_ID_28_11, CHCC5614_ID_6_61, CHCC5614_ID_43_4, CHCC5614_ID_43_5, CHCC5614_ID_1_54, CHCC5614_ID_15_4, CHCC5614_ID_56_19, CHCC5614_ID_82_10, CHCC5614_ID_12_9, CHCC5614_ID_70_10, CHCC5614_ID_70_5, CHCC5614_ID_70_8, CHCC5614_ID_27_114, CHCC5614_ID_27_115, CHCC5614_ID_18_13